Parabacteroides_distasonis_MODEL (pavan-kumar-s/community_modelling): Cell Envelope Biosynthesis
Organism: Parabacteroides distasonis
7 reactions and 3 genes.
The model file names no subsystems; reactions are grouped by the subsystem or pathway that their identifiers have in BiGG, VMH, KEGG or MetaCyc, so a group may be only a fragment of its pathway.

reaction | equation | compartment | EC | gene rule | PMID
rxn08017_c0: acyl-[acyl-carrier-protein] synthetase  (n-C16:1) | ATP + ACP + hexadecenoate => PPi + AMP + 2 H+ + Hexadecenoyl-ACP | cytosol | 6.2.1.20 | Parabacteroides_distasonis.CDS.2665 | -
rxn07976_c0: 3-hydroxyacyl-[acyl-carrier-protein] dehydratase (n-C12:1) | (R)-3-hydroxy-cis-dodec-5-enoyl-[acyl-carrier protein] <=> H2O + trans-3-cis-5-dodecenoyl-[acyl-carrier protein] | cytosol | 4.2.1.61 | Parabacteroides_distasonis.CDS.1959 | -
rxn08020_c0: laurate-[acyl-carrier-protein] ligase | ATP + ddca + ACP => PPi + AMP + H+ + Dodecanoyl-ACP | cytosol | 6.2.1.20 | Parabacteroides_distasonis.CDS.2665 | -
rxn07979_c0: 3-hydroxyacyl-[acyl-carrier-protein] dehydratase (n-C18:0) | R-3-Hydroxyoctadecanoyl-acyl-carrierprotein- <=> H2O + trans-octadec-2-enoyl-[acyl-carrier protein] | cytosol | 4.2.1.61 | Parabacteroides_distasonis.CDS.1959 | -
rxn08396_c0: enoyl-[acyl-carrier-protein] reductase (NADH) (n-C18:0) | NADH + H+ + trans-octadec-2-enoyl-[acyl-carrier protein] <=> NAD + Octadecanoyl-ACP | cytosol | 1.3.1.9 | Parabacteroides_distasonis.CDS.3689 | -
rxn08015_c0: acyl-[acyl-carrier-protein] synthetase  (n-C14:1) | ATP + ACP + tetradecenoate => PPi + AMP + 2 H+ + Tetradecenoyl-ACP | cytosol | 6.2.1.20 | Parabacteroides_distasonis.CDS.2665 | -
rxn07977_c0: 3-hydroxyacyl-[acyl-carrier-protein] dehydratase (n-C14:1) | (R)-3-hydroxy-cis-myristol-7-eoyl-[acyl-carrier protein] <=> H2O + trans-3-cis-7-myristoleoyl-[acyl-carrier protein] | cytosol | 4.2.1.61 | Parabacteroides_distasonis.CDS.1959 | -

Genes: Parabacteroides_distasonis.CDS.2665, Parabacteroides_distasonis.CDS.1959, Parabacteroides_distasonis.CDS.3689